Riboflavin metabolism in Limosilactobacillus reuteri
Subsystem of Lreu_DSM200016 (Lactobacillus_reuteri_MM41A_GEM), a genome-scale metabolic model of Limosilactobacillus reuteri. It holds 3 reactions and 5 genes.
The model file names no subsystems; reactions are grouped by the subsystem or pathway that their identifiers have in BiGG, VMH, KEGG or MetaCyc, so a group may be only a fragment of its pathway.

1. Acid phosphatase (FMN) (ACP1_FMN), EC 3.1.3.102, 3.1.3.2
   FMN + H2O -> Phosphate + Riboflavin  (cytosol)
   Genes: b0446_missing or b3812_missing or LREU_RS05090
   Rhea 35587, 35588; KEGG R00548; MetaNetX MNXR95393

2. GTP cyclohydrolase II (GTPCII)
   GTP + 3 H2O -> 2 5 Diamino 6 hydroxy 4 5 phosphoribosylamino pyrimidine + Formate + 2 H+ + Diphosphate  (cytosol)
   Genes: LREU_RS04640
   MetaNetX MNXR100454

3. Diaminohydroxyphosphoribosylaminopyrimidine deaminase (DHPPDA)
   2 5 Diamino 6 hydroxy 4 5 phosphoribosylamino pyrimidine + H2O + H+ -> 5-Amino-6-(5'-phosphoribosylamino)uracil + Ammonium  (cytosol)
   Genes: LREU_RS04630
   MetaNetX MNXR97430

Genes: b0446_missing, b3812_missing, LREU_RS05090, LREU_RS04630, LREU_RS04640